De Novo Triacylglycerol Biosynthesis TG(20:3(5Z,8Z,11Z)/14:0/20:4(8Z,11Z,14Z,17Z)) (PW138110)

Organism: Mus musculus
Category: Metabolic
Propagated by homology from PW023880

Reactions among these elements
1. Dihydroxyacetone phosphate + NADH => Glycerol 3-phosphate + NAD; catalysed by Glycerol-3-phosphate dehydrogenase [NAD(+)], cytoplasmic (Gpd1)
2. Meadoyl-CoA + Glycerol 3-phosphate => Coenzyme A + LysoPA(20:3(5Z,8Z,11Z)/0:0); catalysed by Glycerol-3-phosphate acyltransferase (Gpam)
3. LysoPA(20:3(5Z,8Z,11Z)/0:0) + Tetradecanoyl-CoA  => Coenzyme A + PA(20:3(5Z,8Z,11Z)/14:0); catalysed by 1-Acyl-sn-glycerol-3-phosphate acyltransferase
4. PA(20:3(5Z,8Z,11Z)/14:0) + Water => DG(20:3(5Z,8Z,11Z)/14:0/0:0) + Phosphate; catalysed by Phosphatidate phosphatase
5. DG(20:3(5Z,8Z,11Z)/14:0/0:0) + Eicosatetraenoyl-CoA => TG(20:3(5Z,8Z,11Z)/14:0/20:4(8Z,11Z,14Z,17Z)) + Coenzyme A; catalysed by Diacylglycerol O-acyltransferase

Proteins
Glycerol-3-phosphate dehydrogenase [NAD(+)], cytoplasmic (Gpd1, P13707); Glycerol-3-phosphate dehydrogenase [NAD(+)], cytoplasmic (Gpd1, Q5DTS5); Glycerol-3-phosphate acyltransferase; 1-acyl-sn-glycerol-3-phosphate acyltransferase

Genes in the diagram
Gpam, Agpat1, Lpin1, Dgat1

Metabolites
Coenzyme A; DG(20:3(5Z,8Z,11Z)/14:0/0:0); Dihydroxyacetone phosphate; Eicosatetraenoyl-CoA; Glycerol 3-phosphate; Hydrogen Ion; LysoPA(20:3(5Z,8Z,11Z)/0:0); Meadoyl-CoA; NAD; NADH; PA(20:3(5Z,8Z,11Z)/14:0); Phosphate; Tetradecanoyl-CoA ; TG(20:3(5Z,8Z,11Z)/14:0/20:4(8Z,11Z,14Z,17Z)); Water

Description
A triglyceride (TG, triacylglycerol, TAG, or triacylglyceride) is an ester derived from glycerol and three fatty acids. Triglycerides are the main constituents of body fat in humans and other animals, as well as vegetable fat. They are also present in the blood to enable the bidirectional transference of adipose fat and blood glucose from the liver, and are a major component of human skin oils. (Wikipedia) De novo biosynthesis of triglycerides is also known as the phosphatidic acid pathway, and it is mainly associated with the liver and adipose tissue. All membrane-localized enzymes are coloured dark green in the image. First, dihydroxyacetone phosphate (or glycerone phosphate) from glycolysis is used by the cytosolic enzyme glycerol-3-phosphate dehydrogenase [NAD(+)] to synthesize sn-glycerol 3-phosphate. Second, the mitochondrial outer membrane enzyme glycerol-3-phosphate acyltransferase esterifies an acyl-group to the sn-1 position of sn-glycerol 3-phosphate to form 1-acyl-sn-glycerol 3-phosphate (lysophosphatidic acid or LPA). The next three steps are localized to the endoplasmic reticulum membrane. The enzyme 1-acyl-sn-glycerol-3-phosphate acyltransferase converts LPA into phosphatidic acid (1,2-diacyl-sn-glycerol 3-phosphate) by esterifying an acyl-group to the sn-2 position of the glycerol backbone. Next, magnesium-dependent phosphatidate phosphatase catalyzes the conversion of phosphatidic acid into diacylglycerol. Last, the enzyme diacylglycerol O-acyltransferase synthesizes triacylglycerol from diacylglycerol and a fatty acyl-CoA.